One subsystem of AAA028K15_SEED_model (celawson87/reverseEcology), a genome-scale metabolic model of an organism or community that the file does not name: 10 reactions and 8 genes.
The model file names no subsystems; reactions are grouped by the subsystem or pathway that their identifiers have in BiGG, VMH, KEGG or MetaCyc, so a group may be only a fragment of its pathway.

1. L-Proline:NAD+ 5-oxidoreductase, EC 1.5.1.2
   L-Proline + NAD <=> H+ + NADH + 1-Pyrroline-5-carboxylate  (cytosol_0)
   Genes: AAA028K15_AnnotatedGenome.CDS.466

2. L-Proline:NADP+ 5-oxidoreductase, EC 1.5.1.2
   NADP + L-Proline <=> H+ + 1-Pyrroline-5-carboxylate + NADPH  (cytosol_0)
   Genes: AAA028K15_AnnotatedGenome.CDS.466

3. N2-Acetyl-L-ornithine:2-oxoglutarate aminotransferase, EC 2.6.1.11
   2-Oxoglutarate + N-Acetylornithine <=> 2-Acetamido-5-oxopentanoate + L-Glutamate  (cytosol_0)
   Genes: AAA028K15_AnnotatedGenome.CDS.636

4. ATP:L-glutamate 5-phosphotransferase, EC 2.7.2.11
   H+ + ATP + L-Glutamate <=> L-Glutamyl 5-phosphate + ADP  (cytosol_0)
   Genes: AAA028K15_AnnotatedGenome.CDS.667

5. 4-Aminobutyraldehyde:NAD+ oxidoreductase, EC 1.2.1.3
   4-Aminobutanal + NADP + H2O => 2 H+ + GABA + NADPH  (cytosol_0)
   Genes: AAA028K15_AnnotatedGenome.CDS.682 or AAA028K15_AnnotatedGenome.CDS.772

6. 4-aminobutanal:NAD+ 1-oxidoreductase, EC 1.2.1.3
   4-Aminobutanal + H2O + NAD => 2 H+ + NADH + GABA  (cytosol_0)
   Genes: AAA028K15_AnnotatedGenome.CDS.682 or AAA028K15_AnnotatedGenome.CDS.772

7. Carbamoyl-phosphate:L-ornithine carbamoyltransferase, EC 2.1.3.3
   Ornithine + Carbamoylphosphate => 2 H+ + Phosphate + Citrulline  (cytosol_0)
   Genes: AAA028K15_AnnotatedGenome.CDS.635

8. ATP:N-acetyl-L-glutamate 5-phosphotransferase, EC 2.7.2.8
   H+ + ATP + N-Acetyl-L-glutamate <=> n-acetylglutamyl-phosphate + ADP  (cytosol_0)
   Genes: AAA028K15_AnnotatedGenome.CDS.637

9. N-Acetyl-L-glutamate-5-semialdehyde:NADP+ 5-oxidoreductase, EC 1.2.1.38
   n-acetylglutamyl-phosphate + NADPH => NADP + 2-Acetamido-5-oxopentanoate + Phosphate  (cytosol_0)
   Genes: AAA028K15_AnnotatedGenome.CDS.638

10. L-glutamate 5-semialdehyde dehydratase (spontaneous)
   L-Glutamate5-semialdehyde => H+ + H2O + 1-Pyrroline-5-carboxylate  (cytosol_0)
   Genes: unknown gene

Subsystem: Arginine and proline metabolism